# Streptomycin biosynthesis - Burkholderia oklahomensis C6786
KEGG pathway boc00521
Organism: Burkholderia oklahomensis C6786 (Prokaryotes > Bacteria > Betaproteobacteria > Burkholderia)
The steps and any description are KEGG's general ones. This genome's genes are matched to them by orthology.
Class: Metabolism > Biosynthesis of other secondary metabolites

Streptomycin is an aminocyclitol-aminoglycoside antibiotic produced by Streptomyces griseus. Streptomycin consists of aminocyclitol (streptidine), 6-deoxyhexose (streptose), and N-methyl-L-glucosamine moieties, which are formed by independent biosynthetic pathways. All of the moieties are derived from D-glucose. The streptidine moiety is synthesized via myo-inositol, which is then oxidized at C-1 and transaminated to give scyllo-inosamine. After phosphorylation, the compound is transamidinated by arginine. The same procedure is repeated at the C-3 position. The streptose moiety is made from D-glucose via a dTDP-glucose pathway. The exact biosynthetic route for the N-methyl-L-glucosamine moiety is unknown, though the biosynthetic gene cluster have been proposed.

dTDP-L-Rha biosynthesis, Glc-1P => dTDP-L-Rha (module M00793, complete in this genome)
1. D-Glucose 1-phosphate => dTDP-glucose. dTTP + D-Glucose 1-phosphate <=> Diphosphate + dTDP-glucose (R02328, EC 2.7.7.24). Catalysed by glucose-1-phosphate thymidylyltransferase: rfbA (BG90_2385).
2. dTDP-glucose => dTDP-4-oxo-6-deoxy-D-glucose. dTDP-glucose <=> dTDP-4-oxo-6-deoxy-D-glucose + H2O (R06513, EC 4.2.1.46). Catalysed by dTDP-glucose 4,6-dehydratase: rfbB (BG90_2384).
3. dTDP-4-oxo-6-deoxy-D-glucose <=> dTDP-4-dehydro-beta-L-rhamnose (R06514, EC 5.1.3.13). Catalysed by dTDP-4-dehydrorhamnose 3,5-epimerase: rfbC (BG90_2386).
4. dTDP-4-dehydro-beta-L-rhamnose => dTDP-L-rhamnose. dTDP-L-rhamnose + NADP+ <=> dTDP-4-dehydro-beta-L-rhamnose + NADPH + H+ (R02777, EC 1.1.1.133). Catalysed by dTDP-4-dehydrorhamnose reductase: rfbD (BG90_2387).

Further reactions
D-Glucose 1-phosphate <=> D-Glucose 6-phosphate (R08639, EC 5.4.2.2). Catalysed by phosphomannomutase / phosphoglucomutase: BG90_2407.
D-Glucose 6-phosphate <=> 1D-myo-Inositol 3-phosphate (R07324, EC 5.5.1.4). Catalysed by myo-inositol-1-phosphate synthase: BG90_4308.
1D-myo-Inositol 3-phosphate => myo-Inositol. 1D-myo-Inositol 3-phosphate + H2O <=> myo-Inositol + Orthophosphate (R01187, EC 3.1.3.25). Catalysed by myo-inositol-1(or 4)-monophosphatase: BG90_2859.
myo-Inositol => 2,4,6/3,5-Pentahydroxycyclohexanone. myo-Inositol + NAD+ <=> 2,4,6/3,5-Pentahydroxycyclohexanone + NADH + H+ (R01183, EC 1.1.1.18). Catalysed by myo-inositol 2-dehydrogenase / D-chiro-inositol 1-dehydrogenase: BG90_3648, iolG (BG90_3649).
D-Glucose => D-Glucose 6-phosphate. ATP + D-Glucose <=> ADP + D-Glucose 6-phosphate (R00299, EC 2.7.1.2). Catalysed by glucokinase: glk (BG90_2465).

Compounds on the reference map, across all species
D-Glucose; D-Glucose 6-phosphate; D-Glucose 1-phosphate; myo-Inositol; Streptomycin; dTDP-4-dehydro-beta-L-rhamnose; 2,4,6/3,5-Pentahydroxycyclohexanone; dTDP-glucose; Streptidine 6-phosphate; Streptomycin 6-phosphate; 1-Amino-1-deoxy-scyllo-inositol; Dihydrostreptomycin 6-phosphate; 1-Amino-1-deoxy-scyllo-inositol 4-phosphate; 1-Guanidino-1-deoxy-scyllo-inositol 4-phosphate; 1D-1-Guanidino-3-amino-1,3-dideoxy-scyllo-inositol; dTDP-L-rhamnose; dTDP-L-dihydrostreptose; 1D-myo-Inositol 3-phosphate; 1-Guanidino-1-deoxy-scyllo-inositol; 1D-1-Guanidino-1-deoxy-3-dehydro-scyllo-inositol; O-(1->4)-alpha-L-Dihydrostreptosyl-streptidine 6-phosphate; NDP-N-methyl-L-glucosamine; N1-Amidinostreptamine 6-phosphate; dTDP-4-oxo-6-deoxy-D-glucose

Modules complete in this genome
dTDP-L-Rha biosynthesis, Glc-1P => dTDP-L-Rha (M00793)

Related pathways
Polyketide sugar unit biosynthesis
